946235.3 (emmamglass/ProbioticsAndWomensHealth): Exchange and demand reactions
Organism: Oceanobacillus massiliensis str. N'diop
48 reactions.

Boundary reactions, extracellular, both ways: Mg; Cl-; Fe2+; Citrate; L-Tryptophan; Tetrathionate; Ca2+; Oxaloacetate; PAN; K+; L-Proline; Co2+; Pyridoxol; L-Phenylalanine; Deoxyadenosine; Citrulline; L-Valine; Riboflavin; BIOT; L-Leucine; Thyminose; Phosphate; Na+; Thiamin; L-Methionine; Nicotinamide; Mn2+; D-mannose-6-phosphate; H+; Sulfite; H2O; methymenaquinol 7; L-Alanine; L-Arginine; L-Asparagine; L-Aspartate; L-Cysteine; L-Glutamine; L-Glutamate; Glycine; L-Histidine; L-Isoleucine; L-Lysine; L-Serine; L-Threonine; L-Tyrosine; D-Glucose.

Boundary reactions, cytosol, leaves the system: Biomass.